Pentose and glucuronate interconversions in Latilactobacillus curvatus
Subsystem of Lactobacillus curvatus strain WiKim38 (Tjmoutinho/Lactobacillus), a genome-scale metabolic model of Latilactobacillus curvatus. It holds 7 reactions and 8 genes.
The model file names no subsystems; reactions are grouped by the subsystem or pathway that their identifiers have in BiGG, VMH, KEGG or MetaCyc, so a group may be only a fragment of its pathway.

reaction | equation | compartment | EC | gene rule | PMID
rxn01114_c: ATP:D-ribulose 5-phosphotransferase | ATP + D-Ribulose ⇌ ADP + H+ + D-Ribulose5-phosphate | cytosol | 2.7.1.16, 2.7.1.47 | 28038_._26_._peg_._65 | -
rxn01044_c: D-xylose aldose-ketose-isomerase | Xylose ⇌ D-Lyxulose | cytosol | 5.3.1.5 | 28038_._26_._peg_._849 | -
rxn00213_c: UTP:alpha-D-glucose-1-phosphate uridylyltransferase | UTP + Glucose-1-phosphate ⇌ PPi + UDP-glucose | cytosol | 2.7.7.9 | 28038_._26_._peg_._484 | -
rxn02321_c: L-ribulose-5-phosphate 3-epimerase | L-ribulose-5-phosphate ⇌ L-Xylulose 5-phosphate | cytosol | 5.-.-.-, 5.1.3.1, 5.1.3.22 | 28038_._26_._peg_._1271 | -
rxn01291_c: L-Arabitol:NADP+ 1-oxidoreductase | NADP + L-Lyxitol ⇌ NADPH + H+ + L-Arabinose | cytosol | 1.1.1.21 | 28038_._26_._peg_._1807 or 28038_._26_._peg_._31 | -
rxn01292_c: L-Arabinose aldose-ketose-isomerase | L-Arabinose ⇌ L-Ribulose | cytosol | 5.3.1.4 | 28038_._26_._peg_._887 | -
rxn01308_c: L-xylulose 1-phosphate glycolaldehyde-lyase (glycerone-phosphate-forming) | L-Xylulose 1-phosphate ⇌ Glycerone-phosphate + Glycolaldehyde | cytosol | 4.1.2.19 | 28038_._26_._peg_._1738 | -

Genes: 28038_._26_._peg_._65, 28038_._26_._peg_._887, 28038_._26_._peg_._849, 28038_._26_._peg_._484, 28038_._26_._peg_._1271, 28038_._26_._peg_._1807, 28038_._26_._peg_._31, 28038_._26_._peg_._1738